One subsystem of 29354.0 (lanl/friendlyNets), a genome-scale metabolic model of Lacrimispora celerecrescens: 3 reactions and 3 genes.
The model file names no subsystems; reactions are grouped by the subsystem or pathway that their identifiers have in BiGG, VMH, KEGG or MetaCyc, so a group may be only a fragment of its pathway.

1. UDP-N-acetylmuramate:L-alanine ligase (ADP-forming), EC 6.3.2.8
   UDP-MurNAc + ATP + L-Alanine -> UDP-N-acetylmuramoyl-L-alanine + ADP + Phosphate + H+  (cytosol)
   Genes: MBE7722718.1

2. UDP-N-acetylmuramoyl-L-alanine:D-glutamate ligase(ADP-forming), EC 6.3.2.9
   ATP + D-Glutamate + UDP-N-acetylmuramoyl-L-alanine -> ADP + Phosphate + H+ + UDP-N-acetylmuramoyl-L-alanyl-D-glutamate  (cytosol)
   Genes: MBE7718525.1

3. glutamate racemase, EC 5.1.1.3
   L-Glutamate <-> D-Glutamate  (cytosol)
   Genes: MBE7718620.1

Genes: MBE7722718.1, MBE7718525.1, MBE7718620.1

Subsystem: D-Glutamine and D-glutamate metabolism